Glycolysis / Gluconeogenesis in an organism or community that the file does not name
Subsystem of SRR9220065.asm1 (Gibbons-Lab/2021_microbiome_course_data), a genome-scale metabolic model of an organism or community that the file does not name. It holds 32 reactions and 60 genes.
The model file names no subsystems; reactions are grouped by the subsystem or pathway that their identifiers have in BiGG, VMH, KEGG or MetaCyc, so a group may be only a fragment of its pathway.

1. 6-phospho-beta-glucosidase (6PHBG), EC 3.2.1.86
   H2O + Salicin 6-phosphate ⇌ 2-(Hydroxymethyl)phenol + D-Glucose 6-phosphate  (cytosol)
   Genes: k141_493_104

2. Glucose-6-phosphate phosphatase (G6PP), EC 3.1.3.58, 3.1.3.9
   D-Glucose 6-phosphate + H2O → D-Glucose + Phosphate  (cytosol)
   Genes: k141_65_51 or k141_692_399 or k141_733_601

3. GalMr_2
   Alpha D-glucose ⇌ D-Glucose  (cytosol)

4. Hexokinase (D-glucose:ATP) (HEX1), EC 2.7.1.1, 2.7.1.2
   ATP + D-Glucose → ADP + D-Glucose 6-phosphate + H+  (cytosol)
   Genes: k141_252_57 or k141_692_77 or k141_733_682

5. Glucose-6-phosphate isomerase (PGI), EC 5.3.1.9
   D-Glucose 6-phosphate ⇌ D-Fructose 6-phosphate  (cytosol)
   Genes: k141_797_280

6. Fructose 6-phosphate aldolase (F6PA), EC 4.1.2
   D-Fructose 6-phosphate ⇌ Dihydroxyacetone + Glyceraldehyde 3-phosphate  (cytosol)
   Genes: k141_36_24 or k141_692_396

7. Fructose-bisphosphate aldolase (FBA), EC 4.1.2.13
   D-Fructose 1,6-bisphosphate ⇌ Dihydroxyacetone phosphate + Glyceraldehyde 3-phosphate  (cytosol)
   Genes: k141_252_135 or k141_252_19 or k141_493_127 or k141_733_412 or k141_733_413 or k141_733_70

8. Triose-phosphate isomerase (TPI), EC 5.3.1.1
   Dihydroxyacetone phosphate ⇌ Glyceraldehyde 3-phosphate  (cytosol)
   Genes: k141_493_128 or k141_651_69

9. Glyceraldehyde-3-phosphate dehydrogenase (GAPD), EC 1.2.1.12, 1.2.1.59
   Glyceraldehyde 3-phosphate + Nicotinamide adenine dinucleotide + Phosphate ⇌ 3-Phospho-D-glyceroyl phosphate + H+ + Nicotinamide adenine dinucleotide - reduced  (cytosol)
   Genes: k141_160_169 or k141_493_129 or k141_733_76

10. Glyceraldehyde-3-phosphate dehydrogenase (NAD(P)+) (phosphorylating) (GAPDi_nadp), EC 1.2.1.13, 1.2.1.59
   3-Phospho-D-glyceroyl phosphate + H+ + Nicotinamide adenine dinucleotide phosphate - reduced → Glyceraldehyde 3-phosphate + Nicotinamide adenine dinucleotide phosphate + Phosphate  (cytosol)
   Genes: k141_160_169 or k141_493_129

11. GD3P2
   Glyceraldehyde 3-phosphate + H2O + Nicotinamide adenine dinucleotide phosphate → 3-Phospho-D-glycerate + 2 H+ + Nicotinamide adenine dinucleotide phosphate - reduced  (cytosol)
   Genes: k141_320_139

12. Phosphoglycerate kinase (PGK), EC 2.7.2.3
   3-Phospho-D-glycerate + ATP ⇌ 3-Phospho-D-glyceroyl phosphate + ADP  (cytosol)
   Genes: k141_493_128

13. Phosphoglycerate mutase (PGM), EC 5.4.2.1, 5.4.2.11, 5.4.2.12
   D-Glycerate 2-phosphate ⇌ 3-Phospho-D-glycerate  (cytosol)
   Genes: k141_338_193 or k141_499_59 or k141_692_469

14. Glucose 6 phosphate isomerase (G6PI3), EC 5.3.1.9
   Beta D glucose 6 phosphate ⇌ D-Fructose 6-phosphate  (cytosol)
   Genes: k141_797_280

15. Phosphofructokinase (PFK), EC 2.7.1.11
   ATP + D-Fructose 6-phosphate → ADP + D-Fructose 1,6-bisphosphate + H+  (cytosol)
   Genes: k141_651_66 or k141_733_18 or (k141_651_66 and k141_733_18)

16. Fructose-bisphosphatase (FBP), EC 3.1.3.11
   D-Fructose 1,6-bisphosphate + H2O → D-Fructose 6-phosphate + Phosphate  (cytosol)
   Genes: k141_320_55 or k141_493_137 or k141_499_142 or k141_651_75 or k141_797_52 or k141_797_67

17. Glucose-6-phosphateisomerase,glycosome (PGI1c)
   Alpha-D-glucose 6 phosphate ⇌ D-Fructose 6-phosphate  (cytosol)
   Genes: k141_797_280

18. Alcohol dehydrogenase (ethanol, NADP) (ALCD2y), EC 1.1.1.1, 1.1.1.184, 1.1.1.2, 1.1.1.21, 1.1.1.71
   Ethanol + Nicotinamide adenine dinucleotide phosphate ⇌ Acetaldehyde + H+ + Nicotinamide adenine dinucleotide phosphate - reduced  (cytosol)
   Genes: k141_230_16 or k141_361_163 or k141_476_58 or k141_667_104

19. Enolase (ENO), EC 4.2.1.11
   D-Glycerate 2-phosphate ⇌ H2O + Phosphoenolpyruvate  (cytosol)
   Genes: k141_643_43

20. Pyruvate kinase (PYK), EC 2.7.1.40
   ADP + H+ + Phosphoenolpyruvate → ATP + Pyruvate  (cytosol)
   Genes: k141_598_32 or k141_692_101 or k141_733_152

21. L-lactate dehydrogenase (LDH_L), EC 1.1.1.27
   L-Lactate + Nicotinamide adenine dinucleotide ⇌ H+ + Nicotinamide adenine dinucleotide - reduced + Pyruvate  (cytosol)
   Genes: k141_252_43 or k141_499_52

22. Pyruvate dehydrogenase (PDH), EC 1.2.1.51, 1.2.4.1, 1.8.1.4, 2.3.1.12
   Coenzyme A + Nicotinamide adenine dinucleotide + Pyruvate → Acetyl-CoA + CO2 + Nicotinamide adenine dinucleotide - reduced  (cytosol)
   Genes: k141_338_77 or (k141_338_77 and k141_338_78) or (k141_338_78 and k141_361_187) or (k141_338_79 and k141_760_23) or (k141_338_77 and k141_338_78 and k141_338_79) or (k141_338_79 and k141_361_187 and k141_760_23)

23. Pyruvate-ferredoxin oxidoreductase (POR_syn), EC 1.2.7.1, 1.2.7.11
   Coenzyme A + 2 Oxidized ferredoxin + Pyruvate → Acetyl-CoA + CO2 + 2 Reduced ferredoxin + H+  (cytosol)
   Genes: k141_160_136

24. Phosphoenolpyruvate synthase (PPS), EC 2.7.9.2
   ATP + H2O + Pyruvate → AMP + 2 H+ + Phosphoenolpyruvate + Phosphate  (cytosol)
   Genes: k141_598_5

25. Glucose-1-phosphatase (G1PP), EC 3.1.3.10
   D-Glucose 1-phosphate + H2O → D-Glucose + Phosphate  (cytosol)
   Genes: k141_499_142 or k141_651_32 or k141_733_601

26. Glucose-1-phosphatase (G1PPpp), EC 3.1.3.10
   D-Glucose 1-phosphate + H2O → D-Glucose + Phosphate  (periplasm)
   Genes: k141_361_113 or k141_692_180

27. Glycine-cleavage complex (GCCc), EC 1.8.1.4
   Dihydrolipolprotein H2S2X + Nicotinamide adenine dinucleotide → H+ + Lipoylprotein S2X + Nicotinamide adenine dinucleotide - reduced  (cytosol)
   Genes: k141_338_77 or k141_361_187 or (k141_338_77 and k141_361_187) or (k141_338_77 and k141_493_106 and k141_493_107)

28. Glucose-1-phosphate adenylyltransferase (GLGC), EC 2.7.7.27
   ATP + D-Glucose 1-phosphate + H+ → ADPglucose + Diphosphate  (cytosol)
   Genes: k141_160_19 or k141_287_89

29. Glucokinase/hexokinase (glc-A) (GLUKA_1)
   ATP + Alpha D-glucose → ADP + Alpha-D-glucose 6 phosphate + H+  (cytosol)
   Genes: k141_692_77

30. Phosphoenolpyruvate carboxykinase (GTP) (PEPCK_re), EC 4.1.1.32
   GTP + Oxaloacetate → CO2 + GDP + Phosphoenolpyruvate  (cytosol)
   Genes: k141_287_120

31. 1,4-alpha-glucan branching enzyme (glycogen -> bglycogen) (GLBRAN2), EC 2.4.1.18
   Glycogen C6H10O5 → Branching glycogen  (cytosol)
   Genes: k141_287_87

32. Glycogen debranching enzyme (bglycogen -> glycogen) (GLDBRAN2), EC 2.4.1.18
   Branching glycogen → Glycogen C6H10O5  (cytosol)
   Genes: k141_287_88

Genes: k141_493_104, k141_230_16, k141_361_163, k141_476_58, k141_667_104, k141_643_43, k141_36_24, k141_692_396, k141_252_135, k141_252_19, k141_493_127, k141_733_412, k141_733_413, k141_733_70, k141_320_55, k141_493_137, k141_499_142, k141_651_75, k141_797_52, k141_797_67, k141_651_32, k141_733_601, k141_361_113, k141_692_180, k141_797_280, k141_65_51, k141_692_399, k141_160_169, k141_493_129, k141_733_76, k141_338_77, k141_361_187, k141_493_106, k141_493_107, k141_320_139, k141_287_87, k141_287_88, k141_160_19, k141_287_89, k141_692_77, k141_252_57, k141_733_682, k141_252_43, k141_499_52, k141_338_78, k141_338_79, k141_760_23, k141_287_120, k141_651_66, k141_733_18, k141_493_128, k141_338_193, k141_499_59, k141_692_469, k141_160_136, k141_598_5, k141_598_32, k141_692_101, k141_733_152, k141_651_69